One subsystem of iECB_1328 (pascalaldo/bigg_models_data), a genome-scale metabolic model of an organism or community that the file does not name: 331 reactions and 245 genes (part 1 of 2).
The model file names no subsystems; reactions are grouped by the subsystem or pathway that their identifiers have in BiGG, VMH, KEGG or MetaCyc, so a group may be only a fragment of its pathway.

reaction | equation | compartment | EC | gene rule | PMID
1,2 diacylglycerol transport via flipping (periplasm to cytoplasm, n-C12:0) | 1,2-Diacyl-sn-glycerol (didodecanoyl, n-C12:0) [periplasm] => 1,2-Diacyl-sn-glycerol (didodecanoyl, n-C12:0) [cytosol] | several | - | - | -
1,2 diacylglycerol transport via flipping (periplasm to cytoplasm, n-C14:0) | 1,2-Diacyl-sn-glycerol (ditetradecanoyl, n-C14:0) [periplasm] => 1,2-Diacyl-sn-glycerol (ditetradecanoyl, n-C14:0) [cytosol] | several | - | - | -
1,2 diacylglycerol transport via flipping (periplasm to cytoplasm, n-C14:1) | 1,2-Diacyl-sn-glycerol (ditetradec-7-enoyl, n-C14:1) [periplasm] => 1,2-Diacyl-sn-glycerol (ditetradec-7-enoyl, n-C14:1) [cytosol] | several | - | - | -
1,2 diacylglycerol transport via flipping (periplasm to cytoplasm, n-C16:0) | 1,2-Diacyl-sn-glycerol (dihexadecanoyl, n-C16:0) [periplasm] => 1,2-Diacyl-sn-glycerol (dihexadecanoyl, n-C16:0) [cytosol] | several | - | - | -
1,2 diacylglycerol transport via flipping (periplasm to cytoplasm, n-C16:1) | 1,2-Diacyl-sn-glycerol (dihexadec-9-enoyl, n-C16:1) [periplasm] => 1,2-Diacyl-sn-glycerol (dihexadec-9-enoyl, n-C16:1) [cytosol] | several | - | - | -
1,2 diacylglycerol transport via flipping (periplasm to cytoplasm, n-C18:0) | 1,2-Diacyl-sn-glycerol (dioctadecanoyl, n-C18:0) [periplasm] => 1,2-Diacyl-sn-glycerol (dioctadecanoyl, n-C18:0) [cytosol] | several | - | - | -
1,2 diacylglycerol transport via flipping (periplasm to cytoplasm, n-C18:1) | 1,2-Diacyl-sn-glycerol (dioctadec-11-enoyl, n-C18:1) [periplasm] => 1,2-Diacyl-sn-glycerol (dioctadec-11-enoyl, n-C18:1) [cytosol] | several | - | - | -
(R)-Propane-1,2-diol facilitated transport (periplasm) | (R)-Propane-1,2-diol [periplasm] <=> (R)-Propane-1,2-diol [cytosol] | several | - | - | -
(S)-Propane-1,2-diol facilitated transport (periplasm) | (S)-Propane-1,2-diol [periplasm] <=> (S)-Propane-1,2-diol [cytosol] | several | - | - | -
1,4-alpha-D-glucan transport via ABC system (periplasm) | 1,4-alpha-D-glucan [periplasm] + ATP [cytosol] + H2O [cytosol] => 1,4-alpha-D-glucan [cytosol] + ADP [cytosol] + H+ [cytosol] + Phosphate [cytosol] | several | - | ECB_03906 and ECB_03905 and ECB_03904 and ECB_03907 | -
2,3-diaminopropionate transport in via proton symport | 2,3-diaminopropionate [periplasm] + H+ [periplasm] => 2,3-diaminopropionate [cytosol] + H+ [cytosol] | several | - | - | -
2-Acyl-sn-glycero-3-phosphatidate (n-C12:0) transporter via facilitated diffusion (periplasm) | 2-dodecanoyl-sn-glycerol 3-phosphate [periplasm] => 2-dodecanoyl-sn-glycerol 3-phosphate [cytosol] | several | - | ECB_02683 | -
2-Acyl-sn-glycero-3-phosphatidate (n-C14:0) transporter via facilitated diffusion (periplasm) | 2-tetradecanoyl-sn-glycerol 3-phosphate [periplasm] => 2-tetradecanoyl-sn-glycerol 3-phosphate [cytosol] | several | - | ECB_02683 | -
2-Acyl-sn-glycero-3-phosphatidate (n-C14:1) transporter via facilitated diffusion (periplasm) | 2-tetradec-7-enoyl-sn-glycerol 3-phosphate [periplasm] => 2-tetradec-7-enoyl-sn-glycerol 3-phosphate [cytosol] | several | - | ECB_02683 | -
2-Acyl-sn-glycero-3-phosphatidate (n-C16:0) transporter via facilitated diffusion (periplasm) | 2-hexadecanoyl-sn-glycerol 3-phosphate [periplasm] => 2-hexadecanoyl-sn-glycerol 3-phosphate [cytosol] | several | - | ECB_02683 | -
2-Acyl-sn-glycero-3-phosphatidate (n-C16:1) transporter via facilitated diffusion (periplasm) | 2-hexadec-9-enoyl-sn-glycerol 3-phosphate [periplasm] => 2-hexadec-9-enoyl-sn-glycerol 3-phosphate [cytosol] | several | - | ECB_02683 | -
2-Acyl-sn-glycero-3-phosphatidate (n-C18:0) transporter via facilitated diffusion (periplasm) | 2-octadecanoyl-sn-glycerol 3-phosphate [periplasm] => 2-octadecanoyl-sn-glycerol 3-phosphate [cytosol] | several | - | ECB_02683 | -
2-Acyl-sn-glycero-3-phosphatidate (n-C18:1) transporter via facilitated diffusion (periplasm) | 2-octadec-11-enoyl-sn-glycerol 3-phosphate [periplasm] => 2-octadec-11-enoyl-sn-glycerol 3-phosphate [cytosol] | several | - | ECB_02683 | -
2-Acyl-sn-glycero-3-phosphoethanolamine (n-C12:0) transporter via facilitated diffusion (periplasm) | 2-Acyl-sn-glycero-3-phosphoethanolamine (n-C12:0) [periplasm] => 2-Acyl-sn-glycero-3-phosphoethanolamine (n-C12:0) [cytosol] | several | - | ECB_02683 | -
2-Acyl-sn-glycero-3-phosphoethanolamine (n-C14:0) transporter via facilitated diffusion (periplasm) | 2-Acyl-sn-glycero-3-phosphoethanolamine (n-C14:0) [periplasm] => 2-Acyl-sn-glycero-3-phosphoethanolamine (n-C14:0) [cytosol] | several | - | ECB_02683 | -
2-Acyl-sn-glycero-3-phosphoethanolamine (n-C14:1) transporter via facilitated diffusion (periplasm) | 2-Acyl-sn-glycero-3-phosphoethanolamine (n-C14:1) [periplasm] => 2-Acyl-sn-glycero-3-phosphoethanolamine (n-C14:1) [cytosol] | several | - | ECB_02683 | -
2-Acyl-sn-glycero-3-phosphoethanolamine (n-C16:0) transporter via facilitated diffusion (periplasm) | 2-Acyl-sn-glycero-3-phosphoethanolamine (n-C16:0) [periplasm] => 2-Acyl-sn-glycero-3-phosphoethanolamine (n-C16:0) [cytosol] | several | - | ECB_02683 | -
2-Acyl-sn-glycero-3-phosphoethanolamine (n-C16:1) transporter via facilitated diffusion (periplasm) | 2-Acyl-sn-glycero-3-phosphoethanolamine (n-C16:1) [periplasm] => 2-Acyl-sn-glycero-3-phosphoethanolamine (n-C16:1) [cytosol] | several | - | ECB_02683 | -
2-Acyl-sn-glycero-3-phosphoethanolamine (n-C18:0) transporter via facilitated diffusion (periplasm) | 2-Acyl-sn-glycero-3-phosphoethanolamine (n-C18:0) [periplasm] => 2-Acyl-sn-glycero-3-phosphoethanolamine (n-C18:0) [cytosol] | several | - | ECB_02683 | -
2-Acyl-sn-glycero-3-phosphoethanolamine (n-C18:1) transporter via facilitated diffusion (periplasm) | 2-Acyl-sn-glycero-3-phosphoethanolamine (n-C18:1) [periplasm] => 2-Acyl-sn-glycero-3-phosphoethanolamine (n-C18:1) [cytosol] | several | - | ECB_02683 | -
2-Acyl-sn-glycero-3-phosphoglycerol (n-C12:0) transporter via facilitated diffusion (periplasm) | 2-Acyl-sn-glycero-3-phosphoglycerol (n-C12:0) [periplasm] => 2-Acyl-sn-glycero-3-phosphoglycerol (n-C12:0) [cytosol] | several | - | ECB_02683 | -
2-Acyl-sn-glycero-3-phosphoglycerol (n-C14:0) transporter via facilitated diffusion (periplasm) | 2-Acyl-sn-glycero-3-phosphoglycerol (n-C14:0) [periplasm] => 2-Acyl-sn-glycero-3-phosphoglycerol (n-C14:0) [cytosol] | several | - | ECB_02683 | -
2-Acyl-sn-glycero-3-phosphoglycerol (n-C14:1) transporter via facilitated diffusion (periplasm) | 2-Acyl-sn-glycero-3-phosphoglycerol (n-C14:1) [periplasm] => 2-Acyl-sn-glycero-3-phosphoglycerol (n-C14:1) [cytosol] | several | - | ECB_02683 | -
2-Acyl-sn-glycero-3-phosphoglycerol (n-C16:0) transporter via facilitated diffusion (periplasm) | 2-Acyl-sn-glycero-3-phosphoglycerol (n-C16:0) [periplasm] => 2-Acyl-sn-glycero-3-phosphoglycerol (n-C16:0) [cytosol] | several | - | ECB_02683 | -
2-Acyl-sn-glycero-3-phosphoglycerol (n-C16:1) transporter via facilitated diffusion (periplasm) | 2-Acyl-sn-glycero-3-phosphoglycerol (n-C16:1) [periplasm] => 2-Acyl-sn-glycero-3-phosphoglycerol (n-C16:1) [cytosol] | several | - | ECB_02683 | -
2-Acyl-sn-glycero-3-phosphoglycerol (n-C18:0) transporter via facilitated diffusion (periplasm) | 2-Acyl-sn-glycero-3-phosphoglycerol (n-C18:0) [periplasm] => 2-Acyl-sn-glycero-3-phosphoglycerol (n-C18:0) [cytosol] | several | - | ECB_02683 | -
2-Acyl-sn-glycero-3-phosphoglycerol (n-C18:1) transporter via facilitated diffusion (periplasm) | 2-Acyl-sn-glycero-3-phosphoglycerol (n-C18:1) [periplasm] => 2-Acyl-sn-glycero-3-phosphoglycerol (n-C18:1) [cytosol] | several | - | ECB_02683 | -
3-hydroxypropionate transport via proton symport (periplasm) | 3-Hydroxypropanoate [cytosol] + H+ [cytosol] => 3-Hydroxypropanoate [periplasm] + H+ [periplasm] | several | - | - | -
5-Dehydro-D-gluconate transport via proton symport, reversible (periplasm) | 5-Dehydro-D-gluconate [periplasm] + H+ [periplasm] <=> 5-Dehydro-D-gluconate [cytosol] + H+ [cytosol] | several | - | ECB_04131 | -
5-Methylthio-D-ribose transport via proton symport (periplasm) | 5-Methylthio-D-ribose [cytosol] + H+ [cytosol] => 5-Methylthio-D-ribose [periplasm] + H+ [periplasm] | several | - | - | -
acetoacetate transport via proton symport  (periplasm) | Acetoacetate [periplasm] + H+ [periplasm] <=> Acetoacetate [cytosol] + H+ [cytosol] | several | - | ECB_02150 | -
acetaldehyde reversible transport (periplasm) | Acetaldehyde [periplasm] <=> Acetaldehyde [cytosol] | several | - | none (spontaneous) | -
N-Acetyl-D-glucosamine transport via PEP:Pyr PTS  (periplasm) | N-Acetyl-D-glucosamine [periplasm] + Phosphoenolpyruvate [cytosol] => N-Acetyl-D-glucosamine 6-phosphate [cytosol] + Pyruvate [cytosol] | several | - | (ECB_02317 and ECB_01097 and ECB_02315 and ECB_02316) or (ECB_00636 and ECB_02315 and ECB_02316) | -
pyruvate reversible transport via proton symport (periplasm) | H+ [periplasm] + Pyruvate [periplasm] <=> H+ [cytosol] + Pyruvate [cytosol] | several | - | - | -
N-acetyl-D-mannosamine transport via PTS  (periplasm) | N-Acetyl-D-mannosamine [periplasm] + Phosphoenolpyruvate [cytosol] => N-Acetyl-D-mannosamine 6-phosphate [cytosol] + Pyruvate [cytosol] | several | - | ECB_01787 and ECB_01788 and ECB_01789 and ECB_02315 and ECB_02316 | -
N-acetylmuramate transport via PEP:Pyr PTS (periplasm) | N-Acetylmuramate [periplasm] + Phosphoenolpyruvate [cytosol] => N-acetylmuramate 6-phosphate [cytosol] + Pyruvate [cytosol] | several | - | ECB_02317 and ECB_02329 and ECB_02315 and ECB_02316 | -
N-acetylneuraminate proton symport (periplasm) | N-Acetylneuraminate [periplasm] + H+ [periplasm] => N-Acetylneuraminate [cytosol] + H+ [cytosol] | several | - | ECB_03084 | -
O-Acetyl-L-serine export via facilitated transport | O-Acetyl-L-serine [cytosol] => O-Acetyl-L-serine [periplasm] | several | - | ECB_02472 or ECB_01492 | -
acetate reversible transport via proton symport (periplasm) | Acetate [periplasm] + H+ [periplasm] <=> Acetate [cytosol] + H+ [cytosol] | several | - | - | -
Na+/Acetate symport (periplasm) | Acetate [periplasm] + Sodium [periplasm] => Acetate [cytosol] + Sodium [cytosol] | several | - | ECB_03939 | -
adenine transport via proton symport (reversible) (periplasm) | Adenine [periplasm] + H+ [periplasm] <=> Adenine [cytosol] + H+ [cytosol] | several | - | ECB_03512 or ECB_03548 | -
adenosine transport in via proton symport (periplasm) | Adenosine [periplasm] + H+ [periplasm] => Adenosine [cytosol] + H+ [cytosol] | several | - | ECB_02794 or ECB_02302 | -
Adenosylcobalamin transport via ABC system (periplasm) | Adenosylcobalamin [periplasm] + ATP [cytosol] + H2O [cytosol] => Adenosylcobalamin [cytosol] + ADP [cytosol] + H+ [cytosol] + Phosphate [cytosol] | several | - | ECB_01680 and ECB_01678 and ECB_00157 | -
2-oxoglutarate reversible transport via symport (periplasm) | 2-Oxoglutarate [periplasm] + H+ [periplasm] <=> 2-Oxoglutarate [cytosol] + H+ [cytosol] | several | - | ECB_02481 | -
D-alanyl-D-alanine (DalaDala) transport via ABC system (periplasm) | D-Alanyl-D-alanine [periplasm] + ATP [cytosol] + H2O [cytosol] => ADP [cytosol] + D-Alanyl-D-alanine [cytosol] + H+ [cytosol] + Phosphate [cytosol] | several | - | (ECB_01445 and ECB_01444 and ECB_01443 and ECB_01442 and ECB_01441) or (ECB_03395 and ECB_03394 and ECB_03393 and ECB_03392 and ECB_03391) | -
L-alanine transport via ABC system (periplasm) | L-Alanine [periplasm] + ATP [cytosol] + H2O [cytosol] => ADP [cytosol] + L-Alanine [cytosol] + H+ [cytosol] + Phosphate [cytosol] | several | - | ECB_03303 and ECB_03304 and ECB_03306 and ECB_03309 and ECB_03305 | -
L-alanine transport in via proton symport (periplasm) | L-Alanine [periplasm] + H+ [periplasm] => L-Alanine [cytosol] + H+ [cytosol] | several | - | ECB_04080 | -
L-alanine transport in via sodium symport (periplasm) | L-Alanine [periplasm] + Sodium [periplasm] => L-Alanine [cytosol] + Sodium [cytosol] | several | - | ECB_00007 | -
allantoin transport in via proton symport (periplasm) | Allantoin [periplasm] + H+ [periplasm] <=> Allantoin [cytosol] + H+ [cytosol] | several | - | ECB_00461 | -
D-allose transport via ABC system (periplasm) | D-Allose [periplasm] + ATP [cytosol] + H2O [cytosol] => ADP [cytosol] + D-Allose [cytosol] + H+ [cytosol] + Phosphate [cytosol] | several | - | ECB_03959 and ECB_03960 and ECB_03958 | -
aerobactin transport via ABC system (periplasm) | Aerobactin [periplasm] + ATP [cytosol] + H2O [cytosol] => ADP [cytosol] + Aerobactin [cytosol] + H+ [cytosol] + Phosphate [cytosol] | several | - | ECB_00152 and ECB_00150 and ECB_00151 | -
arbutin transport via PEP:Pyr PTS (periplasm) | Arbutin [periplasm] + Phosphoenolpyruvate [cytosol] => Arbutin 6-phosphate [cytosol] + Pyruvate [cytosol] | several | - | (ECB_03606 and ECB_02315 and ECB_02316) or (ECB_02565 and ECB_02315 and ECB_02316) | -
L-ascorbate transport via PEP:Pyr PTS (periplasm) | L-Ascorbate [periplasm] + Phosphoenolpyruvate [cytosol] => L-ascorbate-6-phosphate [cytosol] + Pyruvate [cytosol] | several | - | ECB_02315 and ECB_02316 and ECB_04062 and ECB_04061 and ECB_04060 | -
L-asparagine transport via ABC system (periplasm) | L-Asparagine [periplasm] + ATP [cytosol] + H2O [cytosol] => ADP [cytosol] + L-Asparagine [cytosol] + H+ [cytosol] + Phosphate [cytosol] | several | - | - | -
L-asparagine reversible transport via proton symport (periplasm) | L-Asparagine [periplasm] + H+ [periplasm] <=> L-Asparagine [cytosol] + H+ [cytosol] | several | - | ECB_01410 | -
arsenite efflux via ATP hydrolysis (periplasm) | arsenite [cytosol] + ATP [cytosol] + H2O [cytosol] => ADP [cytosol] + arsenite [periplasm] + H+ [cytosol] + Phosphate [cytosol] | several | 3.6.3.16 | ECB_03351 | -
L-aspartate transport via ABC system (periplasm) | L-Aspartate [periplasm] + ATP [cytosol] + H2O [cytosol] => ADP [cytosol] + L-Aspartate [cytosol] + H+ [cytosol] + Phosphate [cytosol] | several | 3.6.3.21 | ECB_00623 and ECB_00622 and ECB_00621 and gltL | -
Aspartate transport via proton symport (2 H) (periplasm) | L-Aspartate [periplasm] + 2 H+ [periplasm] => L-Aspartate [cytosol] + 2 H+ [cytosol] | several | - | ECB_03376 | -
L-asparate transport via proton symport (3 H) (periplasm) | L-Aspartate [periplasm] + 3 H+ [periplasm] => L-Aspartate [cytosol] + 3 H+ [cytosol] | several | - | ECB_04008 or ECB_03994 | -
L-aspartate transport in via proton symport (periplasm) | L-Aspartate [periplasm] + H+ [periplasm] => L-Aspartate [cytosol] + H+ [cytosol] | several | - | ECB_03949 | -
beta-alanine transport in via proton symport (periplasm) | beta-Alanine [periplasm] + H+ [periplasm] => beta-Alanine [cytosol] + H+ [cytosol] | several | - | ECB_04080 | -
Biotin transport via proton symport (periplasm) | Biotin [periplasm] + H+ [periplasm] => Biotin [cytosol] + H+ [cytosol] | several | - | - | -
butanesulfonate transport via ABC system (periplasm) | ATP [cytosol] + butanesulfonate [periplasm] + H2O [cytosol] => ADP [cytosol] + butanesulfonate [cytosol] + H+ [cytosol] + Phosphate [cytosol] | several | - | (ECB_00940 and ECB_00937 and ECB_00938) or (ECB_00315 and ECB_00316 and ECB_00317) | -
Butyrate transport via proton symport, reversible (periplasm) | Butyrate (n-C4:0) [periplasm] + H+ [periplasm] <=> Butyrate (n-C4:0) [cytosol] + H+ [cytosol] | several | - | ECB_02150 | -
Cobinamide transport via ABC system (uptake, periplasm) | ATP [cytosol] + Cobinamide [periplasm] + H2O [cytosol] => ADP [cytosol] + Cobinamide [cytosol] + H+ [cytosol] + Phosphate [cytosol] | several | 3.6.3.33 | ECB_01680 and ECB_01678 and ECB_00157 | -
Cob(1)alamin transport via ABC system (periplasm) | ATP [cytosol] + Cob(I)alamin [periplasm] + H2O [cytosol] => ADP [cytosol] + Cob(I)alamin [cytosol] + H+ [cytosol] + Phosphate [cytosol] | several | 3.6.3.33 | ECB_01680 and ECB_01678 and ECB_00157 | -
L-Cysteinylglycine (Cys-Gly) transport via ABC system (periplasm) | ATP [cytosol] + Cys-Gly [periplasm] + H2O [cytosol] => ADP [cytosol] + Cys-Gly [cytosol] + H+ [cytosol] + Phosphate [cytosol] | several | - | ECB_03395 and ECB_03394 and ECB_03393 and ECB_03392 and ECB_03391 | -
choline transport via ABC system (periplasm) | ATP [cytosol] + Choline [periplasm] + H2O [cytosol] => ADP [cytosol] + Choline [cytosol] + H+ [cytosol] + Phosphate [cytosol] | several | - | ECB_02058 and ECB_02059 and ECB_02060 and ECB_02061 | -
choline transport via proton symport (periplasm) | Choline [periplasm] + H+ [periplasm] => Choline [cytosol] + H+ [cytosol] | several | - | ECB_00270 or ECB_01771 | -
chitobiose transport via PEP:Pyr PTS (periplasm) | N,N'-diacetylchitobiose [periplasm] + Phosphoenolpyruvate [cytosol] => diacetylchitobiose-6-phosphate [cytosol] + Pyruvate [cytosol] | several | - | ECB_02316 | -
CO2 transporter via diffusion (periplasm) | CO2 [periplasm] <=> CO2 [cytosol] | several | - | none (spontaneous) | -
coprogen transport via ABC system (periplasm) | ATP [cytosol] + coprogen [periplasm] + H2O [cytosol] => ADP [cytosol] + coprogen [cytosol] + H+ [cytosol] + Phosphate [cytosol] | several | - | ECB_00152 and ECB_00150 and ECB_00151 | -
L-carnitine transport via ABC system (periplasm) | ATP [cytosol] + L-Carnitine [periplasm] + H2O [cytosol] => ADP [cytosol] + L-Carnitine [cytosol] + H+ [cytosol] + Phosphate [cytosol] | several | - | ECB_02533 and ECB_02534 and ECB_02535 | -
L-carnitine outward transport (H+ antiport) | L-Carnitine [periplasm] + H+ [periplasm] <=> L-Carnitine [cytosol] + H+ [cytosol] | several | - | ECB_03982 | -
Carnitine/butyrobetaine antiporter (periplasm) | L-Carnitine [periplasm] + gamma-butyrobetaine [cytosol] => L-Carnitine [cytosol] + gamma-butyrobetaine [periplasm] | several | - | ECB_00044 | -
cytosine transport in via proton symport (periplasm) | Cytosine [periplasm] + H+ [periplasm] => Cytosine [cytosol] + H+ [cytosol] | several | - | ECB_00290 | -
crotonobetaine transport via ABC system (periplasm) | ATP [cytosol] + crotonobetaine [periplasm] + H2O [cytosol] => ADP [cytosol] + crotonobetaine [cytosol] + H+ [cytosol] + Phosphate [cytosol] | several | - | ECB_02533 and ECB_02534 and ECB_02535 | -
cronobetaine outward transport (H+ antiport) | crotonobetaine [periplasm] + H+ [periplasm] <=> crotonobetaine [cytosol] + H+ [cytosol] | several | - | ECB_03982 | -
Cyanate transport via proton symport (periplasm) | Cyanate [periplasm] + H+ [periplasm] => Cyanate [cytosol] + H+ [cytosol] | several | - | ECB_00295 | -
D-cysteine uptake via ABC system (periplasm) | ATP [cytosol] + D-Cysteine [periplasm] + H2O [cytosol] => ADP [cytosol] + D-Cysteine [cytosol] + H+ [cytosol] + Phosphate [cytosol] | several | - | - | -
cytidine transport in via proton symport (periplasm) | Cytidine [periplasm] + H+ [periplasm] => Cytidine [cytosol] + H+ [cytosol] | several | - | ECB_02302 or ECB_02794 | -
deoxyadenosine transport in via proton symport (periplasm) | Deoxyadenosine [periplasm] + H+ [periplasm] => Deoxyadenosine [cytosol] + H+ [cytosol] | several | - | ECB_02794 or ECB_02302 | -
D-alanine transport in via proton symport (periplasm) | D-Alanine [periplasm] + H+ [periplasm] => D-Alanine [cytosol] + H+ [cytosol] | several | - | ECB_04080 | -
M-diaminopimelic acid ABC transport (periplasm) | meso-2,6-Diaminoheptanedioate [periplasm] + ATP [cytosol] + H2O [cytosol] => meso-2,6-Diaminoheptanedioate [cytosol] + ADP [cytosol] + H+ [cytosol] + Phosphate [cytosol] | several | - | - | -
deoxycytidine transport in via proton symport (periplasm) | Deoxycytidine [periplasm] + H+ [periplasm] => Deoxycytidine [cytosol] + H+ [cytosol] | several | - | ECB_02302 or ECB_02794 | -
2-dehydro-3-deoxy-D-gluconate transport via proton symport, reversible (periplasm) | 2-Dehydro-3-deoxy-D-gluconate [periplasm] + H+ [periplasm] <=> 2-Dehydro-3-deoxy-D-gluconate [cytosol] + H+ [cytosol] | several | - | ECB_03795 | -
deoxyguanosine transport in via proton symport (periplasm) | Deoxyguanosine [periplasm] + H+ [periplasm] => Deoxyguanosine [cytosol] + H+ [cytosol] | several | - | ECB_02794 | -
Dihydroxyacetone transport via facilitated diffusion (periplasm) | Dihydroxyacetone [periplasm] <=> Dihydroxyacetone [cytosol] | several | - | - | -
deoxyinosine transport in via proton symport (periplasm) | Deoxyinosine [periplasm] + H+ [periplasm] => Deoxyinosine [cytosol] + H+ [cytosol] | several | - | ECB_02794 | -
Dimethyl sulfoxide transport via diffusion (periplasm) | Dimethyl sulfoxide [periplasm] <=> Dimethyl sulfoxide [cytosol] | several | - | none (spontaneous) | -
D-serine transport in via proton symport (periplasm) | H+ [periplasm] + D-Serine [periplasm] => H+ [cytosol] + D-Serine [cytosol] | several | - | ECB_04080 | -
deoxyuridine transport in via proton symport (periplasm) | Deoxyuridine [periplasm] + H+ [periplasm] => Deoxyuridine [cytosol] + H+ [cytosol] | several | - | ECB_02794 or ECB_02302 | -
ethanolamine transport in via proton symport | Ethanolamine [periplasm] + H+ [periplasm] => Ethanolamine [cytosol] + H+ [cytosol] | several | - | - | -
ethanesulfonate transport via ABC system (periplasm) | ATP [cytosol] + ethanesulfonate [periplasm] + H2O [cytosol] => ADP [cytosol] + ethanesulfonate [cytosol] + H+ [cytosol] + Phosphate [cytosol] | several | - | ECB_00940 and ECB_00937 and ECB_00938 | -
ethanol reversible transport via diffusion (periplasm) | Ethanol [periplasm] <=> Ethanol [cytosol] | several | - | none (spontaneous) | -
Fructose-6-phosphate transport via phosphate antiport (periplasm) | D-Fructose 6-phosphate [periplasm] + 2 Phosphate [cytosol] => D-Fructose 6-phosphate [cytosol] + 2 Phosphate [periplasm] | several | - | ECB_03550 | -
formaldehyde transport via diffusion (periplasm) | Formaldehyde [periplasm] <=> Formaldehyde [cytosol] | several | - | none (spontaneous) | -
enterochelin transport (secretion) | Enterochelin [cytosol] + H+ [periplasm] => Enterochelin [periplasm] + H+ [cytosol] | several | - | ECB_00558 | -
Fructoselysine transport via proton symport (periplasm) | fructoselysine [periplasm] + H+ [periplasm] => fructoselysine [cytosol] + H+ [cytosol] | several | - | ECB_03221 | -
D-fructuronate transport via proton symport, reversible (periplasm) | D-Fructuronate [periplasm] + H+ [periplasm] <=> D-Fructuronate [cytosol] + H+ [cytosol] | several | - | ECB_04190 | -
Fructose transport via PEP:Pyr PTS (f6p generating) (periplasm) | D-Fructose [periplasm] + Phosphoenolpyruvate [cytosol] => D-Fructose 6-phosphate [cytosol] + Pyruvate [cytosol] | several | - | ECB_01787 and ECB_01788 and ECB_01789 and ECB_02315 and ECB_02316 | -
D-fructose transport via PEP:Pyr PTS (periplasm) | D-Fructose [periplasm] + Phosphoenolpyruvate [cytosol] => D-Fructose 1-phosphate [cytosol] + Pyruvate [cytosol] | several | - | ECB_02096 and ECB_02098 and ECB_02315 and ECB_02316 | -
Fumarate transport via proton symport (2 H) (periplasm) | Fumarate [periplasm] + 2 H+ [periplasm] => Fumarate [cytosol] + 2 H+ [cytosol] | several | - | ECB_03376 | -
Fumarate transport via proton symport (3 H) (periplasm) | Fumarate [periplasm] + 3 H+ [periplasm] => Fumarate [cytosol] + 3 H+ [cytosol] | several | - | ECB_04008 or ECB_03994 or ECB_00591 | -
sn-glycerol-3-phosphocholine transport via ABC system (periplasm) | ATP [cytosol] + sn-Glycero-3-phosphocholine [periplasm] + H2O [cytosol] => ADP [cytosol] + sn-Glycero-3-phosphocholine [cytosol] + H+ [cytosol] + Phosphate [cytosol] | several | - | ECB_03301 and ECB_03302 and ECB_03299 and ECB_03300 | -
sn-glycerol-3-phosphoethanolamine transport via ABC system (periplasm) | ATP [cytosol] + sn-Glycero-3-phosphoethanolamine [periplasm] + H2O [cytosol] => ADP [cytosol] + sn-Glycero-3-phosphoethanolamine [cytosol] + H+ [cytosol] + Phosphate [cytosol] | several | - | ECB_03301 and ECB_03302 and ECB_03299 and ECB_03300 | -
sn-glycerol-3-phosphoglycerol transport via ABC system (periplasm) | ATP [cytosol] + Glycerophosphoglycerol [periplasm] + H2O [cytosol] => ADP [cytosol] + Glycerophosphoglycerol [cytosol] + H+ [cytosol] + Phosphate [cytosol] | several | - | ECB_03301 and ECB_03302 and ECB_03299 and ECB_03300 | -
sn-glycerol-3-phosphoethanolamine transport via ABC system (periplasm) | ATP [cytosol] + sn-Glycero-3-phospho-1-inositol [periplasm] + H2O [cytosol] => ADP [cytosol] + sn-Glycero-3-phospho-1-inositol [cytosol] + H+ [cytosol] + Phosphate [cytosol] | several | - | ECB_03301 and ECB_03302 and ECB_03299 and ECB_03300 | -
sn-glycerol-3-phosphoserine transport via ABC system (periplasm) | ATP [cytosol] + Glycerophosphoserine [periplasm] + H2O [cytosol] => ADP [cytosol] + Glycerophosphoserine [cytosol] + H+ [cytosol] + Phosphate [cytosol] | several | - | ECB_03301 and ECB_03302 and ECB_03299 and ECB_03300 | -
Glucose-6-phosphate transport via phosphate antiport (periplasm) | D-Glucose 6-phosphate [periplasm] + 2 Phosphate [cytosol] => D-Glucose 6-phosphate [cytosol] + 2 Phosphate [periplasm] | several | - | ECB_03550 | -
L-galactonate transport via proton symport (periplasm) | L-Galactonate [periplasm] + H+ [periplasm] => L-Galactonate [cytosol] + H+ [cytosol] | several | - | ECB_04233 | -
D-galactonate transport via proton symport (periplasm) | D-Galactonate [periplasm] + H+ [periplasm] => D-Galactonate [cytosol] + H+ [cytosol] | several | - | ECB_03574 | -
D-galactarte transport via proton symport, reversible (periplasm) | D-Galactarate [periplasm] + H+ [periplasm] <=> D-Galactarate [cytosol] + H+ [cytosol] | several | - | ECB_02634 or ECB_02992 | -
Galactitol transport via PEP:Pyr PTS (periplasm) | Galactitol [periplasm] + Phosphoenolpyruvate [cytosol] => Galactitol 1-phosphate [cytosol] + Pyruvate [cytosol] | several | - | ECB_02020 and ECB_02019 and ECB_02018 and ECB_02315 and ECB_02316 | -
D-galacturonate transport via proton symport, reversible (periplasm) | D-Galacturonate [periplasm] + H+ [periplasm] <=> D-Galacturonate [cytosol] + H+ [cytosol] | several | - | ECB_02962 | -
D-galactose transport via ABC system (periplasm) | ATP [cytosol] + D-Galactose [periplasm] + H2O [cytosol] => ADP [cytosol] + D-Galactose [cytosol] + H+ [cytosol] + Phosphate [cytosol] | several | 3.6.3.17 | (ECB_02078 and ECB_02079 and ECB_02077) or (ECB_04099 and ECB_04096 and ECB_04097 and ECB_04098) | -
D-galactose transport in via proton symport (periplasm) | D-Galactose [periplasm] + H+ [periplasm] => D-Galactose [cytosol] + H+ [cytosol] | several | - | ECB_02773 | -
D-Glucosamine 6-phosphate transport via phosphate antiport (periplasm) | D-Glucosamine 6-phosphate [periplasm] + 2 Phosphate [cytosol] => D-Glucosamine 6-phosphate [cytosol] + 2 Phosphate [periplasm] | several | - | ECB_03550 | -
D-glucosamine transport via PEP:Pyr PTS (periplasm) | D-Glucosamine [periplasm] + Phosphoenolpyruvate [cytosol] => D-Glucosamine 6-phosphate [cytosol] + Pyruvate [cytosol] | several | - | ECB_01787 and ECB_01788 and ECB_01789 and ECB_02315 and ECB_02316 | -
D-gluconate transport via proton symport, reversible (periplasm) | D-Gluconate [periplasm] + H+ [periplasm] <=> D-Gluconate [cytosol] + H+ [cytosol] | several | - | ECB_04190 or ECB_03287 or ECB_03267 or ECB_04131 | -
D-glucarate transport via proton symport, reversible (periplasm) | D-Glucarate [periplasm] + H+ [periplasm] <=> D-Glucarate [cytosol] + H+ [cytosol] | several | - | ECB_02992 or ECB_02634 | -
D-glucuronate transport via proton symport, reversible (periplasm) | D-Glucuronate [periplasm] + H+ [periplasm] <=> D-Glucuronate [cytosol] + H+ [cytosol] | several | - | ECB_03795 or ECB_02962 | -
D-glucose transport via ABC system (periplasm) | ATP [cytosol] + D-Glucose [periplasm] + H2O [cytosol] => ADP [cytosol] + D-Glucose [cytosol] + H+ [cytosol] + Phosphate [cytosol] | several | 3.6.3.17 | ECB_02078 and ECB_02079 and ECB_02077 | -
D-glucose transport via PEP:Pyr PTS (periplasm) | D-Glucose [periplasm] + Phosphoenolpyruvate [cytosol] => D-Glucose 6-phosphate [cytosol] + Pyruvate [cytosol] | several | - | (ECB_02317 and ECB_01590 and ECB_02315 and ECB_02316) or (ECB_02317 and ECB_01097 and ECB_02315 and ECB_02316) or (ECB_01787 and ECB_01788 and ECB_01789 and ECB_02315 and ECB_02316) | -
D-glucose transport in via proton symport (periplasm) | D-Glucose [periplasm] + H+ [periplasm] => D-Glucose [cytosol] + H+ [cytosol] | several | - | ECB_02773 | -
L-glutamine transport via ABC system (periplasm) | ATP [cytosol] + L-Glutamine [periplasm] + H2O [cytosol] => ADP [cytosol] + L-Glutamine [cytosol] + H+ [cytosol] + Phosphate [cytosol] | several | 3.6.3.21 | ECB_00778 and ECB_00777 and ECB_00776 | -
L-glutamate transport via ABC system (periplasm) | ATP [cytosol] + L-Glutamate [periplasm] + H2O [cytosol] => ADP [cytosol] + L-Glutamate [cytosol] + H+ [cytosol] + Phosphate [cytosol] | several | 3.6.3.21 | ECB_00623 and ECB_00622 and ECB_00621 and gltL | -
4-aminobutyrate/glutamate antiport (periplasm) | 4-Aminobutanoate [cytosol] + L-Glutamate [periplasm] <=> 4-Aminobutanoate [periplasm] + L-Glutamate [cytosol] | several | - | ECB_01450 | -
4-aminobutyrate transport in via proton symport (periplasm) | 4-Aminobutanoate [periplasm] + H+ [periplasm] => 4-Aminobutanoate [cytosol] + H+ [cytosol] | several | - | ECB_02519 | -
L-glutamate transport via proton symport, reversible (periplasm) | L-Glutamate [periplasm] + H+ [periplasm] <=> L-Glutamate [cytosol] + H+ [cytosol] | several | - | ECB_03949 | -
Na+/glutamate symport (periplasm) | L-Glutamate [periplasm] + Sodium [periplasm] => L-Glutamate [cytosol] + Sodium [cytosol] | several | - | ECB_03511 | -
Glyceraldehyde facilitated diffusion (periplasm) | D-Glyceraldehyde [periplasm] <=> D-Glyceraldehyde [cytosol] | several | - | ECB_03812 | -
Glycine betaine transport via ABC system (periplasm) | ATP [cytosol] + Glycine betaine [periplasm] + H2O [cytosol] => ADP [cytosol] + Glycine betaine [cytosol] + H+ [cytosol] + Phosphate [cytosol] | several | - | ECB_02058 and ECB_02059 and ECB_02060 and ECB_02061 | -
Glycine betaine transport via proton symport (periplasm) | Glycine betaine [periplasm] + H+ [periplasm] => Glycine betaine [cytosol] + H+ [cytosol] | several | - | ECB_01771 or ECB_03982 | -
sn-Glycerol 2-phosphate transport via ABC system (periplasm) | ATP [cytosol] + Glycerol 2-phosphate [periplasm] + H2O [cytosol] => ADP [cytosol] + Glycerol 2-phosphate [cytosol] + H+ [cytosol] + Phosphate [cytosol] | several | - | ECB_03301 and ECB_03302 and ECB_03299 and ECB_03300 | -
sn-Glycerol 3-phosphate transport via ABC system (periplasm) | ATP [cytosol] + Glycerol 3-phosphate [periplasm] + H2O [cytosol] => ADP [cytosol] + Glycerol 3-phosphate [cytosol] + H+ [cytosol] + Phosphate [cytosol] | several | 3.6.3.20 | ECB_03301 and ECB_03302 and ECB_03299 and ECB_03300 | -
Glycerol-3-phosphate : phosphate antiporter (periplasm) | Glycerol 3-phosphate [periplasm] + Phosphate [cytosol] => Glycerol 3-phosphate [cytosol] + Phosphate [periplasm] | several | - | ECB_02166 | -
D-glycerate transport via proton symport, reversible (periplasm) | (R)-Glycerate [periplasm] + H+ [periplasm] <=> (R)-Glycerate [cytosol] + H+ [cytosol] | several | - | ECB_02634 or ECB_02992 | -
glycolate transport via proton symport, reversible (periplasm) | Glycolate [periplasm] + H+ [periplasm] <=> Glycolate [cytosol] + H+ [cytosol] | several | - | ECB_02843 | -
glycolate transport via sodium symport (periplasm) | Glycolate [periplasm] + Sodium [periplasm] => Glycolate [cytosol] + Sodium [cytosol] | several | - | ECB_03939 | -
glycerol transport via channel (periplasm) | Glycerol [cytosol] <=> Glycerol [periplasm] | several | - | ECB_03812 (can also be spontaneous) | -
glycine transport in via proton symport (periplasm) | Glycine [periplasm] + H+ [periplasm] => Glycine [cytosol] + H+ [cytosol] | several | - | ECB_04080 or ECB_01771 | -
glycine transport in via sodium symport (periplasm) | Glycine [periplasm] + Sodium [periplasm] => Glycine [cytosol] + Sodium [cytosol] | several | - | ECB_00007 | -
guanosine transport in via proton symport (periplasm) | Guanosine [periplasm] + H+ [periplasm] => Guanosine [cytosol] + H+ [cytosol] | several | - | ECB_02794 | -
guanine transport in via proton symport (periplasm) | Guanine [periplasm] + H+ [periplasm] => Guanine [cytosol] + H+ [cytosol] | several | - | ECB_03512 | -
Guanine transport via diffusion (periplasm) | Guanine [periplasm] <=> Guanine [cytosol] | several | - | - | -
H2O transport via diffusion (periplasm) | H2O [periplasm] <=> H2O [cytosol] | several | - | ECB_00880 (can also be spontaneous) | -
h2s transport (periplasm) | Hydrogen sulfide [cytosol] => Hydrogen sulfide [periplasm] | several | - | none (spontaneous) | -
hydrogen transport diffusion (periplasm) | H2 [periplasm] <=> H2 [cytosol] | several | - | none (spontaneous) | -
3-hydroxycinnamic acid transport via proton symport, reversible (periplasm) | 3-hydroxycinnamic acid [periplasm] + H+ [periplasm] <=> 3-hydroxycinnamic acid [cytosol] + H+ [cytosol] | several | - | ECB_00307 | -
hexanoate transport via proton symport, reversible (periplasm) | H+ [periplasm] + Hexanoate (n-C6:0) [periplasm] <=> H+ [cytosol] + Hexanoate (n-C6:0) [cytosol] | several | - | ECB_02150 | -
L-histidine transport via ABC system (periplasm) | ATP [cytosol] + H2O [cytosol] + L-Histidine [periplasm] => ADP [cytosol] + H+ [cytosol] + L-Histidine [cytosol] + Phosphate [cytosol] | several | 3.6.3.21 | ECB_02234 and ECB_02232 and ECB_02231 and ECB_02233 | -
L-histidine reversible transport via proton symport (periplasm) | H+ [periplasm] + L-Histidine [periplasm] <=> H+ [cytosol] + L-Histidine [cytosol] | several | - | ECB_00111 | -
L-homoserineserine efflux via proton symport | H+ [periplasm] + L-Homoserine [cytosol] => H+ [cytosol] + L-Homoserine [periplasm] | several | - | ECB_00780 or ECB_03703 | -
3-(3-hydroxyphenyl)propionate transport via proton symport, reversible (periplasm) | 3-(3-hydroxy-phenyl)propionate [periplasm] + H+ [periplasm] <=> 3-(3-hydroxy-phenyl)propionate [cytosol] + H+ [cytosol] | several | - | ECB_00307 | -
Hypoxanthine transport (periplasm) | Hypoxanthine [periplasm] <=> Hypoxanthine [cytosol] | several | - | - | -
L-idonate transport via proton symport, reversible (periplasm) | H+ [periplasm] + L-Idonate [periplasm] <=> H+ [cytosol] + L-Idonate [cytosol] | several | 3.6.3 | ECB_04131 | -
L-isoleucine transport via ABC system (periplasm) | ATP [cytosol] + H2O [cytosol] + L-Isoleucine [periplasm] => ADP [cytosol] + H+ [cytosol] + L-Isoleucine [cytosol] + Phosphate [cytosol] | several | - | ECB_03303 and ECB_03304 and ECB_03306 and ECB_03309 and ECB_03305 | -
L-isoleucine reversible transport via proton symport (periplasm) | H+ [periplasm] + L-Isoleucine [periplasm] <=> H+ [cytosol] + L-Isoleucine [cytosol] | several | - | ECB_00349 | -
Na+/myo-inositol symporter (periplasm) | myo-Inositol [periplasm] + Sodium [periplasm] => myo-Inositol [cytosol] + Sodium [cytosol] | several | - | ECB_03563 | -
inosine transport in via proton symport (periplasm) | H+ [periplasm] + Inosine [periplasm] => H+ [cytosol] + Inosine [cytosol] | several | - | ECB_02794 | -
isethionate transport via ABC system (periplasm) | ATP [cytosol] + H2O [cytosol] + Isethionic acid [periplasm] => ADP [cytosol] + H+ [cytosol] + Isethionic acid [cytosol] + Phosphate [cytosol] | several | - | (ECB_00315 and ECB_00316 and ECB_00317) or (ECB_00940 and ECB_00937 and ECB_00938) | -
KDO(2)-lipid IV A transport via ABC system (periplasm) | ATP [cytosol] + H2O [cytosol] + KDO(2)-lipid IV(A) [cytosol] => ADP [cytosol] + H+ [cytosol] + KDO(2)-lipid IV(A) [periplasm] + Phosphate [cytosol] | several | - | ECB_00918 | -
L-alanyl-D-glutamate transport in via proton symport (periplasm) | L-alanine-D-glutamate [periplasm] + H+ [periplasm] => L-alanine-D-glutamate [cytosol] + H+ [cytosol] | several | - | ECB_01604 or ECB_03345 or ECB_04001 or ECB_00669 | -

Subsystem: Transport, Inner Membrane